AGORA2 Salmonella enterica subsp enterica serovar Agona str 40 E 08: Glutathione metabolism
Organism: Salmonella enterica subsp enterica serovar Agona str 40 E 08
13 reactions and 24 genes.

1. Alanyl Aminopeptidase (Cys-Gly) (AMPTASECG), EC 3.4.11.1, 3.4.11.2, 3.4.11.23, 3.4.13.-, 3.4.13.18
   L-cysteinylglycine + H2O → L-cysteine + Glycine  (cytosol)
   Genes: (WP_001018214.1 or SA40A_RS28010) or SA40A_RS26990 or SA40A_RS24135 or SA40A_RS26400 or SA40A_RS14805 or (WP_000133541.1 or SA40A_RS20445) or (SA40A_RS14805 or SA40A_RS21105)

2. Gamma-Glutamylcysteine Synthetase (GLUCYS), EC 6.3.2.2
   ATP + L-cysteine + L-glutamate → ADP + gamma-L-Glutamyl-L-cysteine + H+ + phosphate  (cytosol)
   Genes: SA40A_RS08995 or WP_001196911.1 or WP_000611821.1

3. Glutathione Synthetase (GTHS), EC 6.3.2.3
   ATP + gamma-L-Glutamyl-L-cysteine + Glycine → ADP + Reduced glutathione + H+ + phosphate  (cytosol)
   Genes: SA40A_RS07650 or WP_000593248.1

4. Glutathione: 15-HPETE oxidoreductase (GOR)
   15(S)-HPETE(1-) + 2 Reduced glutathione ⇌ Oxidized glutathione + H2O + (15S)-15-Hydroxy-5,8,11-cis-13-trans-eicosatetraenoate  (cytosol)
   Genes: SA40A_RS13145 or WP_001181566.1

5. glutathione disulfide reductase (GTHRD), EC 1.8.1.7
   2 Reduced glutathione + NADP+ ⇌ Oxidized glutathione + H+ + NADPH  (cytosol)
   Genes: SA40A_RS16040

6. Glutathione Peroxidase (GTHP), EC 1.11.1.9
   2 Reduced glutathione + Hydrogen peroxide → Oxidized glutathione + 2 H2O  (cytosol)
   Genes: (WP_001181566.1 or SA40A_RS13145) or (SA40A_RS13145 or WP_001181566.1)

7. Glutathione:poly(4-glutamyl-cysteinyl)glycine 4-glutamylcysteinyltransferase (PGCGGCT)
   (gamma-Glutamylcysteine)n-glycine + Reduced glutathione ⇌ [Glu(-Cys)]n+1-Gly + Glycine  (cytosol)
   Genes: WP_000805111.1

8. (5-L-Glutamyl)-L-Amino-Acid 5-Glutamyltransferase (Cyclizing) (r0568), EC 2.3.2.4
   gamma-L-Glutamyl-L-cysteine → 5-oxoprolinate + L-cysteine  (cytosol)
   Genes: WP_001219167.1

9. 5-Oxoproline Amidohydrolase (ATP-Hydrolysing) (Ir) (OPAHir), EC 3.5.2.9
   5-oxoprolinate + ATP + 2 H2O → ADP + L-glutamate + H+ + phosphate  (cytosol)
   Genes: SA40A_RS07730 or WP_000105550.1

10. (5-Glutamyl)-peptide:amino-acid 5-glutamyltransferase (5GLUP5T1), EC 2.3.2.2
   L-3-Cyanoalanine + L-glutamate + H+ ⇌ gamma-Glutamyl-beta-cyanoalanine + H2O  (cytosol)
   Genes: SA40A_RS16255

11. (5-Glutamyl)-peptide:amino-acid 5-glutamyltransferase (5GLUP5T2), EC 2.3.2.2
   L-3-Cyanoalanine + L-glutamate + 2 H+ → gamma-Glutamyl-3-aminopropiononitrile + CO2 + H2O  (cytosol)
   Genes: SA40A_RS16255

12. Gamma-glutamyltransferase (GGTA), EC 2.3.2.2
   L-cysteinylglycine + L-glutamate → Reduced glutathione + H2O  (cytosol)
   Genes: SA40A_RS16255

13. trypanothione:hydroperoxide oxidoreductase (TPTHOR)
   N1,N8-Bis(glutathionyl)spermidine + Hydroperoxide ⇌ H2O + ROH + Trypanothione disulfide  (cytosol)
   Genes: WP_001068686.1 or WP_000152297.1